One subsystem of SRR9205623.asm1 (Gibbons-Lab/2021_microbiome_course_data), a genome-scale metabolic model of an organism or community that the file does not name: 30 reactions and 20 genes.
The model file names no subsystems; reactions are grouped by the subsystem or pathway that their identifiers have in BiGG, VMH, KEGG or MetaCyc, so a group may be only a fragment of its pathway.

- (S)-2-Acetolactate => 2-Oxo-3-hydroxyisovalerate in the cytosol. 2-Acetolactate methylmutase, encoded by k141_64_28.
- (R)-2,3-Dihydroxy-3-methylbutanoate + Nicotinamide adenine dinucleotide phosphate <=> 2-Oxo-3-hydroxyisovalerate + H+ + Nicotinamide adenine dinucleotide phosphate - reduced in the cytosol. (R)-2,3-Dihydroxy-3-methylbutanoate:NADP+ oxidoreductase, encoded by k141_64_28.
- 2 methylbutyraldehyde + H2O + Nicotinamide adenine dinucleotide <=> 2 methyl butanoic acid + 2 H+ + Nicotinamide adenine dinucleotide - reduced in the cytosol. 2 methylbutanal dehydrogenase acid forming, no gene assigned.
- (S)-2-Acetolactate + Thiamine diphosphate <=> Hydroxy ethyl Thiamin diphosphate + Pyruvate in the cytosol. Acetolactate synthase (EC 2.2.1.6), encoded by k141_64_30.
- O-Acetyl-L-serine + Reduced thioredoxin + Thiosulfate => Acetate + L-Cysteine + Sulfite + Oxidized thioredoxin + H+ in the cytosol. O3-Acetyl-L-serine acetate-lyase (adding hydrogen sulfide), encoded by k141_25_100.
- L-Alanine + H2O + Nicotinamide adenine dinucleotide => H+ + Nicotinamide adenine dinucleotide - reduced + Ammonium + Pyruvate in the cytosol. L-alanine dehydrogenase (EC 1.4.1.1), encoded by k141_46_228.
- 4-Phospho-L-aspartate + Nicotinamide adenine dinucleotide phosphate - reduced + H+ <=> L-Aspartate 4-semialdehyde + Nicotinamide adenine dinucleotide phosphate + Phosphate in the cytosol. Aspartate-semialdehyde dehydrogenase, encoded by k141_56_45.
- L-Aspartate 4-semialdehyde + H+ + Nicotinamide adenine dinucleotide phosphate - reduced + Putrescine => Carboxyspermidine + H2O + Nicotinamide adenine dinucleotide phosphate in the cytosol. Carboxyspermidine dehydrogenase (EC 1.5.1.43), encoded by k141_31_8.
- Carboxyspermidine + H+ => CO2 + Spermidine in the cytosol. Carboxynorspermidine decarboxylase (EC 4.1.1.96), encoded by k141_31_10.
- 2 ATP + L-Glutamine + H2O + Bicarbonate => 2 ADP + Carbamoyl phosphate + L-Glutamate + 2 H+ + Phosphate in the cytosol. Carbamoyl-phosphate synthase (glutamine-hydrolysing), encoded by k141_25_179 and k141_25_180.
- 5-O-(1-Carboxyvinyl)-3-phosphoshikimate => Chorismate + Phosphate in the cytosol. Chorismate synthase, encoded by k141_11_17.
- Acetyl-CoA + 2-Oxoglutarate + H2O + 2 H+ => Coenzyme A + 2 Hydroxybutane 1 2 4 tricarboxylate C7H7O7 in the cytosol. Homocitrate synthase, encoded by k141_64_38.
- ATP + L-Homoserine => ADP + O-Phospho-L-homoserine + H+ in the cytosol. Homoserine kinase, encoded by k141_64_32.
- 3-Carboxy-2-hydroxy-4-methylpentanoate + Nicotinamide adenine dinucleotide => (2S)-2-isopropyl-3-oxosuccinate + H+ + Nicotinamide adenine dinucleotide - reduced in the cytosol. 3-isopropylmalate dehydrogenase, encoded by k141_64_34.
- (2S)-2-isopropyl-3-oxosuccinate + H+ => 4-Methyl-2-oxopentanoate + CO2 in the cytosol. (2S)-2-isopropyl-3-oxosuccinate decarboxylation (spontaneous), no gene assigned.
- L-Arogenate + Oxaloacetate <=> L-Aspartate + Prephenate + H+ in the cytosol. L-Aspartate 2-oxoglutarate aminotransferase, encoded by k141_35_30.
- L-Aspartate + ATP + L-Citrulline => AMP + N(omega)-(L-Arginino)succinate + Diphosphate + H+ in the cytosol. Argininosuccinate synthase, reversible, encoded by k141_65_211.
- L-Histidinol + Nicotinamide adenine dinucleotide => H+ + L-Histidinal + Nicotinamide adenine dinucleotide - reduced in the cytosol. L-Histidinol NAD oxidoreductase, encoded by k141_35_29.
- H2O + L-Histidinal + Nicotinamide adenine dinucleotide => 2 H+ + L-Histidine + Nicotinamide adenine dinucleotide - reduced in the cytosol. L-Histidinal NAD oxidoreductase, encoded by k141_35_29.
- Ornithine => Ammonium + L-Proline in the cytosol. Ornithine cyclodeaminase, encoded by k141_65_202.
- H2O + 1-(5-Phosphoribosyl)-ATP => Diphosphate + 1-(5-Phosphoribosyl)-AMP + H+ in the cytosol. Phosphoribosyl-ATP pyrophosphatase, encoded by k141_35_35.
- 2-Methylbutanoyl-CoA + Phosphate => 2 methylbutanoyl p + Coenzyme A in the cytosol. 2 oxobutanoyl coa phosphotransacetylation, no gene assigned.
- 2 methylbutanoyl p + ADP => 2 methyl butanoic acid + ATP in the cytosol. 2 methylbutanoyl p acyl kinase, encoded by k141_11_61.
- Isovaleryl-CoA + Phosphate => Coenzyme A + Isovaleryl phosphate in the cytosol. Isovaleryl coa phosphotransacetylation, no gene assigned.
- ADP + Isovaleryl phosphate => 3 methylbutanoic acid + ATP in the cytosol. Isovaleryl p acyl kinase, encoded by k141_11_61.
- Isobutyryl-CoA + Phosphate => Coenzyme A + Isobutyryl phosphate in the cytosol. Isobutyryl phosphotransacetylase, no gene assigned.
- ADP + Isobutyryl phosphate => 2 methylpropanoic acid + ATP in the cytosol. Isobutyryl p acyl kinase, encoded by k141_11_61.
- 2 methylpropanoic acid [cytosol] + H+ [cytosol] <=> 2 methylpropanoic acid [extracellular space] + H+ [extracellular space]. 2 methylpropanoic acid transport H symport, no gene assigned.
- H2O + L-Threonine O-3-phosphate <=> Phosphate + L-Threonine in the cytosol. Phospho-threonine phosphatase, no gene assigned.
- ATP + Shikimate => ADP + Shikimate 5-phosphate + H+ in the cytosol. Shikimate kinase, encoded by k141_35_174.

Genes: k141_64_28, k141_11_61, k141_64_30, k141_25_100, k141_46_228, k141_65_211, k141_56_45, k141_25_179, k141_25_180, k141_11_17, k141_31_10, k141_31_8, k141_64_38, k141_64_32, k141_64_34, k141_35_30, k141_35_29, k141_65_202, k141_35_35, k141_35_174

Subsystem: Amino Acid Metabolism